One subsystem of AGORA2 Campylobacter jejuni subsp jejuni 86605, a genome-scale metabolic model of Campylobacter jejuni subsp jejuni 86605, version 2.01: 8 reactions and 9 genes.

- Fe2+ + Protoporphyrin → 2 H+ + Protoheme in the cytosol. Ferrochelatase, Cytosol, encoded by CJE13_RS03750.
- L-Glutamate 1-semialdehyde ⇌ 5-Amino-4-oxopentanoate in the cytosol. glutamate-1-semialdehyde aminotransferase (EC 5.4.3.8), encoded by CJE13_RS07985.
- 2 5-Amino-4-oxopentanoate → 2 H2O + H+ + Porphobilinogen in the cytosol. Porphobilinogen Synthase (EC 4.2.1.24), encoded by CJE13_RS00500.
- H2O + 4 Porphobilinogen → Hydroxymethylbilane + 4 Ammonium in the cytosol. Hydroxymethylbilane Synthase (EC 2.5.1.61, 4.3.1.8), encoded by CJE13_RS03235.
- Hydroxymethylbilane → H2O + Uroporphyrinogen III in the cytosol. Uroporphyrinogen-Iii Synthase (EC 4.2.1.75), encoded by (WP_002859147.1 or CJE13_RS01805) or WP_002855354.1.
- 4 H+ + Uroporphyrinogen III → 4 CO2 + Coproporphyrinogen III in the cytosol. Uroporphyrinogen Decarboxylase (Uroporphyrinogen Iii) (EC 4.1.1.37), encoded by CJE13_RS04530.
- Coproporphyrinogen III + 2 H+ + O2 → 2 CO2 + 2 H2O + Protoporphyrinogen IX in the cytosol. Coproporphyrinogen Oxidase (O2 Required) (EC 1.3.3.3), encoded by CJE13_RS03405.
- UroporphyrinogenI + 4 H+ → 4 CO2 + Coproporphyrinogen I in the cytosol. uroporphyrinogen decarboxylase (uroporphyrinogen I) (EC 4.1.1.37), encoded by CJE13_RS04530.

Genes: CJE13_RS03405, CJE13_RS03750, CJE13_RS07985, CJE13_RS03235, CJE13_RS00500, WP_002859147.1, CJE13_RS01805, WP_002855354.1, CJE13_RS04530

Subsystem: Heme synthesis